One subsystem of The Consensus Genome-Scale Metabolic Model of Yeast (hongzhonglu/digital_cell_course), a genome-scale metabolic model of Saccharomyces cerevisiae S288C: 13 reactions and 19 genes.

1. phosphoglucomutase, EC 5.4.2.2
   D-glucose 6-phosphate <-> D-glucose 1-phosphate  (cytoplasm)
   Genes: PGM2 or PGM1
   Evidence: PMID 18042468, 8119301

2. phosphopentomutase, EC 5.4.2.2, 5.4.2.7
   alpha-D-ribose 1-phosphate(2-) <-> ribose-5-phosphate  (cytoplasm)
   Genes: PGM1 or PGM2 or PRM15

3. phosphoribosylpyrophosphate synthetase, EC 2.7.6.1
   ATP + ribose-5-phosphate -> AMP + H+ + PRPP  (cytoplasm)
   Genes: (PRS1 and PRS2) or (PRS1 and PRS3) or (PRS1 and PRS4) or (PRS2 and PRS5) or (PRS4 and PRS5)
   Evidence: PMID 10212224

4. ribose-5-phosphate isomerase, EC 5.3.1.6
   D-ribulose 5-phosphate <-> ribose-5-phosphate  (cytoplasm)
   Genes: RKI1
   Evidence: PMID 9763699

5. transketolase 1, EC 2.2.1.1
   D-xylulose 5-phosphate + ribose-5-phosphate <-> glyceraldehyde 3-phosphate + sedoheptulose 7-phosphate  (cytoplasm)
   Genes: TKL2 or TKL1
   Evidence: PMID 8268320

6. transaldolase, EC 2.2.1.2
   glyceraldehyde 3-phosphate + sedoheptulose 7-phosphate <-> D-erythrose 4-phosphate + D-fructose 6-phosphate  (cytoplasm)
   Genes: NQM1 or TAL1
   Evidence: PMID 8300619

7. transketolase 2, EC 2.2.1.1
   D-erythrose 4-phosphate + D-xylulose 5-phosphate <-> D-fructose 6-phosphate + glyceraldehyde 3-phosphate  (cytoplasm)
   Genes: TKL2 or TKL1

8. D-Gluconate:NADP+ 5-oxidoreductase, EC 1.1.1.-, 1.1.1.69
   H+ + NADPH + 5-dehydro-D-gluconate -> NADP(+) + D-gluconate  (cytoplasm)
   Note: added after the Biolog update (PR #149); rhea:23936;5-dehydro-D-gluconate_C Source

9. glucose 6-phosphate dehydrogenase, EC 1.1.1.49
   D-glucose 6-phosphate + NADP(+) -> 6-O-phosphono-D-glucono-1,5-lactone + H+ + NADPH  (cytoplasm)
   Genes: ZWF1
   Evidence: PMID 2269430

10. 6-phosphogluconolactonase, EC 3.1.1.31
   6-O-phosphono-D-glucono-1,5-lactone + H2O -> 6-phospho-D-gluconate + H+  (cytoplasm)
   Genes: SOL4 or SOL3
   Evidence: PMID 14454532

11. phosphogluconate dehydrogenase, EC 1.1.1.44
   6-phospho-D-gluconate + NADP(+) -> CO2 + D-ribulose 5-phosphate + NADPH  (cytoplasm)
   Genes: GND2 or GND1
   Evidence: PMID 24626

12. ribulose 5-phosphate 3-epimerase, EC 5.1.3.1
   D-ribulose 5-phosphate <-> D-xylulose 5-phosphate  (cytoplasm)
   Genes: RPE1
   Evidence: PMID 9032985

13. 6-phosphogluconate phosphatase, EC 3.1.3.-, 3.1.3.2, 3.1.3.29
   6-phospho-D-gluconate + H2O -> phosphate + D-gluconate  (cytoplasm)
   Note: metabolites observed in metabolomics data (PR #156) | model.S(610,3928) curated (PR #222)

Subsystem: Pentose phosphate pathway